Cardiolipin Biosynthesis CL(18:1(9Z)/20:4(5Z,8Z,11Z,14Z)/22:5(7Z,10Z,13Z,16Z,19Z)/18:1(9Z)) (SMP0071050, PW072066)

Organism: Mus musculus
Category: Metabolic

Reactions and transport
1. NADH + Dihydroxyacetone phosphate + Hydrogen Ion => NAD + Glycerol 3-phosphate; catalyst: Glycerol-3-phosphate dehydrogenase [NAD(+)], cytoplasmic (Gpd1)
2. Oleoyl-CoA + Glycerol 3-phosphate => Coenzyme A + LPA(18:1(9Z)/0:0); catalyst: Glycerol-3-phosphate acyltransferase 1, mitochondrial (Gpam)
3. LPA(18:1(9Z)/0:0) + Arachidonyl-CoA => PA(18:1(9Z)/20:4(5Z,8Z,11Z,14Z)) + Coenzyme A; catalyst: 1-acyl-sn-glycerol-3-phosphate acyltransferase epsilon (Agpat5)
4. Transport: PA(18:1(9Z)/20:4(5Z,8Z,11Z,14Z)) [Mitochondrial Outer Membrane] => PA(18:1(9Z)/20:4(5Z,8Z,11Z,14Z)) [Mitochondrial Inner Membrane]
5. PA(18:1(9Z)/20:4(5Z,8Z,11Z,14Z)) + Cytidine triphosphate => CDP-DG(18:1(9Z)/20:4(5Z,8Z,11Z,14Z)) + Pyrophosphate; catalyst: Phosphatidate cytidylyltransferase 2 (Cds2); EC 2.7.7.41
6. CDP-DG(18:1(9Z)/20:4(5Z,8Z,11Z,14Z)) + Glycerol 3-phosphate => Cytidine monophosphate + PGP(18:1(9Z)/20:4(5Z,8Z,11Z,14Z)); catalyst: CDP-diacylglycerol--glycerol-3-phosphate 3-phosphatidyltransferase, mitochondrial (Pgs1); EC 2.7.8.5
7. Water + PGP(18:1(9Z)/20:4(5Z,8Z,11Z,14Z)) => Phosphate + PG(18:1(9Z)/20:4(5Z,8Z,11Z,14Z)); catalyst: Phosphatidylglycerophosphatase and protein-tyrosine phosphatase 1 (Ptpmt1)
8. CDP-DG(22:5(7Z,10Z,13Z,16Z,19Z)/18:1(9Z)) + PG(18:1(9Z)/20:4(5Z,8Z,11Z,14Z)) => CL(18:1(9Z)/20:4(5Z,8Z,11Z,14Z)/22:5(7Z,10Z,13Z,16Z,19Z)/18:1(9Z)) + Cytidine monophosphate; catalyst: Cardiolipin synthase (CMP-forming) (Crls1)

Linked pathways
Glycolysis via Dihydroxyacetone phosphate

Proteins
Glycerol-3-phosphate acyltransferase 1, mitochondrial (Gpam, Q61586); Phosphatidylglycerophosphatase and protein-tyrosine phosphatase 1 (Ptpmt1, Q66GT5); CDP-diacylglycerol--glycerol-3-phosphate 3-phosphatidyltransferase, mitochondrial (Pgs1, Q8BHF7); Phosphatidate cytidylyltransferase 2 (Cds2, Q99L43); 1-acyl-sn-glycerol-3-phosphate acyltransferase epsilon (Agpat5, Q9D1E8); Cardiolipin synthase (CMP-forming) (Crls1, Q80ZM8); Glycerol-3-phosphate dehydrogenase [NAD(+)], cytoplasmic (Gpd1, P13707)

Metabolites
Arachidonyl-CoA; CDP-DG(18:1(9Z)/20:4(5Z,8Z,11Z,14Z)); CDP-DG(22:5(7Z,10Z,13Z,16Z,19Z)/18:1(9Z)); CL(18:1(9Z)/20:4(5Z,8Z,11Z,14Z)/22:5(7Z,10Z,13Z,16Z,19Z)/18:1(9Z)); Coenzyme A; Cytidine monophosphate; Cytidine triphosphate; Dihydroxyacetone phosphate; Glycerol 3-phosphate; Hydrogen Ion; LPA(18:1(9Z)/0:0); NAD; NADH; Oleoyl-CoA; PA(18:1(9Z)/20:4(5Z,8Z,11Z,14Z)); PG(18:1(9Z)/20:4(5Z,8Z,11Z,14Z)); PGP(18:1(9Z)/20:4(5Z,8Z,11Z,14Z)); Phosphate; Pyrophosphate; Water

Description
Cardiolipin (CL) is an important component of the inner mitochondrial membrane where it constitutes about 20% of the total lipid composition. It is essential for the optimal function of numerous enzymes that are involved in mitochondrial energy metabolism (Wikipedia). Cardiolipin biosynthesis occurs mainly in the mitochondria, but there also exists an alternative synthesis route for CDP-diacylglycerol that takes place in the endoplasmic reticulum. This second route may supplement this pathway. All membrane-localized enzymes are coloured dark green in the image. First, dihydroxyacetone phosphate (or glycerone phosphate) from glycolysis is used by the cytosolic enzyme glycerol-3-phosphate dehydrogenase [NAD(+)] to synthesize sn-glycerol 3-phosphate. Second, the mitochondrial outer membrane enzyme glycerol-3-phosphate acyltransferase esterifies an acyl-group to the sn-1 position of sn-glycerol 3-phosphate to form 1-acyl-sn-glycerol 3-phosphate (lysophosphatidic acid or LPA). Third, the enzyme 1-acyl-sn-glycerol-3-phosphate acyltransferase converts LPA into phosphatidic acid (PA or 1,2-diacyl-sn-glycerol 3-phosphate) by esterifying an acyl-group to the sn-2 position of the glycerol backbone. PA is then transferred to the inner mitochondrial membrane to continue cardiolipin synthesis. Fourth, magnesium-dependent phosphatidate cytidylyltransferase catalyzes the conversion of PA into CDP-diacylglycerol. Fifth, CDP-diacylglycerol--glycerol-3-phosphate 3-phosphatidyltransferase synthesizes phosphatidylglycerophosphate (PGP). Sixth, phosphatidylglycerophosphatase and protein-tyrosine phosphatase dephosphorylates PGP to form phosphatidylglycerol (PG). Last, cardiolipin synthase catalyzes the synthesis of cardiolipin by transferring a phosphatidyl group from a second CDP-diacylglycerol to PG. It requires a divalent metal cation cofactor.